Organism: Saccharomyces cerevisiae
Category: Metabolite Pathway / Metabolic

Description:
The biosynthesis of cardiolipin (CL) begins in the endoplasmic reticulum. Glycerone phosphate interacts with an NADPH resulting in the release of NADP and glycerol 3-phosphate. Glycerol 3-phosphate reacts with glycerol-3-phosphate O-acyltransferase resulting in the release of 1-acyl-sn-glycerol 3-phosphate (lysophosphatidic acid or LysoPA). The resulting compound reacts with an acyl-CoA via lysophosphatidate acyltransferase, resulting in the release of a phosphatidic acid (PA or 1,2-diacyl-sn-glycerol 3-phosphate). Phosphatidic acid is transported to the mitochondrial outer membrane. Once in, it gets transported into the mitochondrial inner membrane. The phosphatidic acid reacts with cytidine triphosphate through a phosphatidate cytidyltransferase resulting in the release of a CDP-diacylglycerol (CDP-DG). The resulting compound reacts with a glycerol 3-phosphate through a CDP-diacylglycerol-glycerol-3-phosphate 3-phosphatidyltransferase resulting in the release of cytidine monophosphate and phosphatidylglycerophosphate (PGP). PGP reacts with phosphatidylglycerophosphatase GEP4 resulting in the release of phosphatidylglycerol (PG). PG reacts with a CDP-DG through a cardiolipin synthase resulting in the release of CL and cytidine monophosphate. Cardiolipin remodelling begins with the removal of an acyl chain to form 1-monolysocardiolipin (1-MLCL) via the lipase Cld1p. This is followed by the enzyme Taz1p transferring an acyl chain from a phospholipid (e.g. phosphatidylcholine) to reform cardiolipin.

Reactions:
1. Hydrogen Ion + Glycerone phosphate + NADPH => NADP + Glycerol 3-phosphate
2. (2E)-Hexadecenoyl-CoA + Glycerol 3-phosphate => Coenzyme A + 1-palmitoylglycerol 3-phosphate; enzyme: Glycerol-3-phosphate O-acyltransferase (GPT2, SCT1)
3. Palmityl-CoA + 1-palmitoylglycerol 3-phosphate => Coenzyme A + PA(14:0/20:1(13Z)); enzyme: oleoyl-CoA: lysophosphatidate acyltransferase (LOA1, ALE1, TGL4, SLC1, TGL5)
4. Transport: PA(14:0/20:1(13Z)) [Endoplasmic Reticulum] => PA(14:0/20:1(13Z)) [Mitochondrial Outer Membrane]; transporter: ERMES COMPLEX (MMM1, MDM12, MDM10, MDM34)
5. Transport: PA(14:0/20:1(13Z)) [Mitochondrial Outer Membrane] => PA(14:0/20:1(13Z)) [Inner Membrane]; transporter: Ups1/Mdm35p heterodimer (UPS1, MDM35)
6. Cytidine triphosphate + PA(14:0/20:1(13Z)) + Hydrogen Ion => CDP-DG(14:0/20:1(13Z)) + Pyrophosphate; enzyme: Phosphatidate cytidylyltransferase (CDS1, TAM41); EC 2.7.7.41
7. CDP-DG(14:0/20:1(13Z)) + Glycerol 3-phosphate => Cytidine monophosphate + Hydrogen Ion + PGP(14:0/20:1(13Z)); enzyme: CDP-diacylglycerol--glycerol-3-phosphate 3-phosphatidyltransferase (PGS1); EC 2.7.8.5
8. Water + PGP(14:0/20:1(13Z)) => Phosphate + PG(14:0/20:1(13Z)); enzyme: Phosphatidylglycerophosphatase GEP4, mitochondrial (GEP4); EC 3.1.3.27
9. CDP-DG(14:0/20:1(11Z)) + PG(14:0/20:1(13Z)) => Cytidine monophosphate + Hydrogen Ion + CL(14:0/20:1(13Z)/14:0/20:1(11Z)); enzyme: Cardiolipin synthase (CMP-forming) (CRD1); EC 2.7.8.41
10. CL(14:0/20:1(13Z)/14:0/20:1(11Z)) => CL(14:0/20:1(13Z)/14:0/20:1(11Z)) (the change is not specified)
11. CL(14:0/20:1(13Z)/14:0/20:1(11Z)) => 1-MLCL(0:0/16:0/16:0/16:0); enzyme: lipase Cldp1 (CENPK1137D_3078)
12. 1-MLCL(0:0/16:0/16:0/16:0) => 2-MLCL(16:0/16:0/16:0/0:0)
13. 2-MLCL(16:0/16:0/16:0/0:0) => 2-MLCL(16:0/16:0/16:0/0:0) (the change is not specified)
14. 2-MLCL(16:0/16:0/16:0/0:0) => CL(14:0/20:1(13Z)/14:0/20:1(11Z)); enzyme: transacylase Taz1p (CENPK1137D_1833)

Proteins:
Glycerol-3-phosphate O-acyltransferase 2 (GPT2, P36148); Glycerol-3-phosphate O-acyltransferase 1 (SCT1, P32784); acyl-CoA:lyso-phospholipid acyltransferase (ALE1, Q08548); Probable 1-acyl-sn-glycerol-3-phosphate acyltransferase (SLC1, P33333); Lipase 4 (TGL4, P36165); Lysophosphatidic acid:oleoyl-CoA acyltransferase 1 (LOA1, Q06508); Lipase 5 (TGL5, Q12043); CDP-diacylglycerol--glycerol-3-phosphate 3-phosphatidyltransferase (PGS1, P25578); Phosphatidate cytidylyltransferase, mitochondrial (TAM41, P53230); Phosphatidylglycerophosphatase GEP4, mitochondrial (GEP4, P38812); Protein UPS1, mitochondrial (UPS1, Q05776); Mitochondrial distribution and morphology protein 34 (MDM34, P53083); Phosphatidate cytidylyltransferase (CDS1, P38221); Mitochondrial distribution and morphology protein 35 (MDM35, O60200); Maintenance of mitochondrial morphology protein 1 (MMM1, P41800); Mitochondrial distribution and morphology protein 10 (MDM10, P18409); Mitochondrial distribution and morphology protein 12 (MDM12, Q92328); Cardiolipin synthase (CMP-forming) (CRD1, Q07560); lipase Cldp1 (CENPK1137D_3078, N1P9W4); transacylase Taz1p (CENPK1137D_1833, N1NWI7)

Metabolites:
(2E)-Hexadecenoyl-CoA; 1-MLCL(0:0/16:0/16:0/16:0); 1-palmitoylglycerol 3-phosphate; 2-MLCL(16:0/16:0/16:0/0:0); CDP-DG(14:0/20:1(11Z)); CDP-DG(14:0/20:1(13Z)); CL(14:0/20:1(13Z)/14:0/20:1(11Z)); Coenzyme A; Cytidine monophosphate; Cytidine triphosphate; Glycerol 3-phosphate; Glycerone phosphate; Hydrogen Ion; NADP; NADPH; PA(14:0/20:1(13Z)); PG(14:0/20:1(13Z)); PGP(14:0/20:1(13Z)); Palmityl-CoA; Phosphate; Pyrophosphate; Water

References:
PMID 8196651, PMID 7961476, PMID 15210723, PMID 7476212, PMID 8789261, PMID 9169874, PMID 11544256, PMID 8196765, PMID 24374639, PMID 7608137, PMID 1332308, PMID 8972579, PMID 8203164

Pathway: Cardiolipin Biosynthesis CL(14:0/20:1(13Z)/14:0/20:1(11Z)) (SMP0008458, PW009316)